AGORA2 Enterococcus faecalis C19315WT: Fatty acid synthesis
Organism: Enterococcus faecalis C19315WT
109 reactions and 6 genes.

1. 2-methylpropionyl-ACPmalonyl-[acyl-carrier-protein] C-acyltransferase (decarboxylating), EC 2.3.1.41
   2-methylpropionyl-ACP,isobutyryl-ACP + H+ + Malonyl-[acyl-carrier protein] -> 4-methyl-3-oxo-pentanoyl-ACP + acyl carrier protein + CO2  (cytosol)
   Genes: (Q9C_RS17210 or Q9C_RS05530) and Q9C_RS17235

2. 4-methyl-3-oxo-pentanoyl-ACPNADP+ oxidoreductase, EC 1.1.1.100
   4-methyl-3-oxo-pentanoyl-ACP + H+ + NADPH <-> 4-methyl-3-hydroxy-pentanoyl-ACP + NADP+  (cytosol)
   Genes: Q9C_RS17215

3. 3-methylbutanoyl-ACPmalonyl-[acyl-carrier-protein] C-acyltransferase (decarboxylating), EC 2.3.1.41
   3-methylbutanoyl-ACP,isovaleryl-ACP + H+ + Malonyl-[acyl-carrier protein] -> 5-methyl-3-oxo-hexanoyl-ACP + acyl carrier protein + CO2  (cytosol)
   Genes: Q9C_RS17235 and (Q9C_RS05530 or Q9C_RS17210)

4. 5-methyl-3-oxo-hexanoyl-ACPNADP+ oxidoreductase, EC 1.1.1.100
   5-methyl-3-oxo-hexanoyl-ACP + H+ + NADPH <-> 5-methyl-3-hydroxy-hexanoyl-ACP + NADP+  (cytosol)
   Genes: Q9C_RS17215

5. 5-methyl-3-hydroxy-hexanoyl-ACP hydro-lyase, EC 4.2.1.59
   5-methyl-3-hydroxy-hexanoyl-ACP -> 5-methyl-trans-hex-2-enoyl-ACP + H2O  (cytosol)

6. 5-methyl-trans-hex-2-enoyl-ACPNAD+ oxidoreductase (A-specific), EC 1.3.1.9
   5-methyl-trans-hex-2-enoyl-ACP + H+ + NADH -> 5-methyl-hexanoyl-ACP + NAD+  (cytosol)
   Genes: Q9C_RS05525

7. 5-methyl-hexanoyl-ACPmalonyl-[acyl-carrier-protein] C-acyltransferase (decarboxylating), EC 2.3.1.41
   5-methyl-hexanoyl-ACP + H+ + Malonyl-[acyl-carrier protein] -> 7-methyl-3-oxo-octanoyl-ACP + acyl carrier protein + CO2  (cytosol)
   Genes: Q9C_RS17235 and (Q9C_RS05530 or Q9C_RS17210)

8. 7-methyl-3-oxo-octanoyl-ACPNADP+ oxidoreductase, EC 1.1.1.100
   7-methyl-3-oxo-octanoyl-ACP + H+ + NADPH <-> 7-methyl-3-hydroxy-octanoyl-ACP + NADP+  (cytosol)
   Genes: Q9C_RS17215

9. 7-methyl-3-hydroxy-octanoyl-ACP hydro-lyase, EC 4.2.1.59
   7-methyl-3-hydroxy-octanoyl-ACP -> 7-methyl-trans-oct-2-enoyl-ACP + H2O  (cytosol)

10. 7-methyl-trans-oct-2-enoyl-ACPNAD+ oxidoreductase (A-specific), EC 1.3.1.9
   7-methyl-trans-oct-2-enoyl-ACP + H+ + NADH -> 7-methyl-octanoyl-ACP + NAD+  (cytosol)
   Genes: Q9C_RS05525

11. 7-methyl-octanoyl-ACPmalonyl-[acyl-carrier-protein] C-acyltransferase (decarboxylating), EC 2.3.1.41
   7-methyl-octanoyl-ACP + H+ + Malonyl-[acyl-carrier protein] -> 9-methyl-3-oxo-decanoyl-ACP + acyl carrier protein + CO2  (cytosol)
   Genes: Q9C_RS17235 and (Q9C_RS17210 or Q9C_RS05530)

12. 9-methyl-3-oxo-decanoyl-ACPNADP+ oxidoreductase, EC 1.1.1.100
   9-methyl-3-oxo-decanoyl-ACP + H+ + NADPH <-> 9-methyl-3-hydroxy-decanoyl-ACP + NADP+  (cytosol)
   Genes: Q9C_RS17215

13. 9-methyl-3-hydroxy-decanoyl-ACP hydro-lyase, EC 4.2.1.59
   9-methyl-3-hydroxy-decanoyl-ACP -> 9-methyl-trans-dec-2-enoyl-ACP + H2O  (cytosol)

14. 9-methyl-trans-dec-2-enoyl-ACPNAD+ oxidoreductase (A-specific), EC 1.3.1.9
   9-methyl-trans-dec-2-enoyl-ACP + H+ + NADH -> 9-methyl-decanoyl-ACP + NAD+  (cytosol)
   Genes: Q9C_RS05525

15. 9-methyl-decanoyl-ACPmalonyl-[acyl-carrier-protein] C-acyltransferase (decarboxylating), EC 2.3.1.41
   9-methyl-decanoyl-ACP + H+ + Malonyl-[acyl-carrier protein] -> 11-methyl-3-oxo-dodecanoyl-ACP + acyl carrier protein + CO2  (cytosol)
   Genes: (Q9C_RS17210 or Q9C_RS05530) and Q9C_RS17235

16. 11-methyl-3-oxo-dodecanoyl-ACPNADP+ oxidoreductase, EC 1.1.1.100
   11-methyl-3-oxo-dodecanoyl-ACP + H+ + NADPH <-> 11-methyl-3-hydroxy-dodecanoyl-ACP + NADP+  (cytosol)
   Genes: Q9C_RS17215

17. 11-methyl-3-hydroxy-dodecanoyl-ACP hydro-lyase, EC 4.2.1.59
   11-methyl-3-hydroxy-dodecanoyl-ACP -> 11-methyl-trans-dodec-2-enoyl-ACP + H2O  (cytosol)

18. 11-methyl-trans-dodec-2-enoyl-ACPNAD+ oxidoreductase (A-specific), EC 1.3.1.9
   11-methyl-trans-dodec-2-enoyl-ACP + H+ + NADH -> 11-methyl-dodecanoyl-ACP + NAD+  (cytosol)
   Genes: Q9C_RS05525

19. 11-methyl-dodecanoyl-ACPmalonyl-[acyl-carrier-protein] C-acyltransferase (decarboxylating), EC 2.3.1.41
   11-methyl-dodecanoyl-ACP + H+ + Malonyl-[acyl-carrier protein] -> 13-methyl-3-oxo-tetra-decanoyl-ACP + acyl carrier protein + CO2  (cytosol)
   Genes: (Q9C_RS05530 or Q9C_RS17210) and Q9C_RS17235

20. 13-methyl-3-oxo-tetra-decanoyl-ACPNADP+ oxidoreductase, EC 1.1.1.100
   13-methyl-3-oxo-tetra-decanoyl-ACP + H+ + NADPH <-> 13-methyl-3-hydroxy-tetra-decanoyl-ACP + NADP+  (cytosol)
   Genes: Q9C_RS17215

21. 13-methyl-3-hydroxy-tetra-decanoyl-ACP hydro-lyase, EC 4.2.1.59
   13-methyl-3-hydroxy-tetra-decanoyl-ACP -> 13-methyl-trans-tetra-dec-2-enoyl-ACP + H2O  (cytosol)

22. 13-methyl-trans-tetra-dec-2-enoyl-ACPNAD+ oxidoreductase (A-specific), EC 1.3.1.9
   13-methyl-trans-tetra-dec-2-enoyl-ACP + H+ + NADH -> 13-methyl-tetra-decanoyl-ACP + NAD+  (cytosol)
   Genes: Q9C_RS05525

23. 13-methyl-tetra-decanoyl-ACPmalonyl-[acyl-carrier-protein] C-acyltransferase (decarboxylating), EC 2.3.1.41
   13-methyl-tetra-decanoyl-ACP + H+ + Malonyl-[acyl-carrier protein] -> 15-methyl-3-oxo-hexa-decanoyl-ACP + acyl carrier protein + CO2  (cytosol)
   Genes: Q9C_RS17235 and (Q9C_RS05530 or Q9C_RS17210)

24. 15-methyl-3-oxo-hexa-decanoyl-ACPNADP+ oxidoreductase, EC 1.1.1.100
   15-methyl-3-oxo-hexa-decanoyl-ACP + H+ + NADPH <-> 15-methyl-3-hydroxy-hexa-decanoyl-ACP + NADP+  (cytosol)
   Genes: Q9C_RS17215

25. 15-methyl-3-hydroxy-hexa-decanoyl-ACP hydro-lyase, EC 4.2.1.59
   15-methyl-3-hydroxy-hexa-decanoyl-ACP -> 15-methyl-trans-hexa-dec-2-enoyl-ACP + H2O  (cytosol)

26. 15-methyl-trans-hexa-dec-2-enoyl-ACPNAD+ oxidoreductase (A-specific), EC 1.3.1.9
   15-methyl-trans-hexa-dec-2-enoyl-ACP + H+ + NADH -> 15-methyl-hexa-decanoyl-ACP + NAD+  (cytosol)
   Genes: Q9C_RS05525

27. 4-methyl-3-oxo-hexanoyl-ACPmalonyl-[acyl-carrier-protein] C-acyltransferase (decarboxylating), EC 2.3.1.41
   2-methylbutanoyl-ACP,2-methylbutyryl-ACP + H+ + Malonyl-[acyl-carrier protein] -> 4-methyl-3-oxo-hexanoyl-ACP + acyl carrier protein + CO2  (cytosol)
   Genes: (Q9C_RS05530 or Q9C_RS17210) and Q9C_RS17235

28. 4-methyl-3-oxo-hexanoyl-ACPNADP+ oxidoreductase, EC 1.1.1.100
   4-methyl-3-oxo-hexanoyl-ACP + H+ + NADPH <-> 4-methyl-3-hydroxy-hexanoyl-ACP + NADP+  (cytosol)
   Genes: Q9C_RS17215

29. 4-methyl-3-hydroxy-hexanoyl-ACP hydro-lyase, EC 4.2.1.59
   4-methyl-3-hydroxy-hexanoyl-ACP -> 4-methyl-trans-hex-2-enoyl-ACP + H2O  (cytosol)

30. 4-methyl-trans-hex-2-enoyl-ACPNAD+ oxidoreductase (A-specific), EC 1.3.1.9
   4-methyl-trans-hex-2-enoyl-ACP + H+ + NADH -> 4-methyl-hexanoyl-ACP + NAD+  (cytosol)
   Genes: Q9C_RS05525

31. 4-methyl-hexanoyl-ACPmalonyl-[acyl-carrier-protein] C-acyltransferase (decarboxylating), EC 2.3.1.41
   4-methyl-hexanoyl-ACP + H+ + Malonyl-[acyl-carrier protein] -> 6-methyl-3-oxo-octanoyl-ACP + acyl carrier protein + CO2  (cytosol)
   Genes: Q9C_RS17235 and (Q9C_RS17210 or Q9C_RS05530)

32. 6-methyl-3-oxo-octanoyl-ACPNADP+ oxidoreductase, EC 1.1.1.100
   6-methyl-3-oxo-octanoyl-ACP + H+ + NADPH <-> 6-methyl-3-hydroxy-octanoyl-ACP + NADP+  (cytosol)
   Genes: Q9C_RS17215

33. 6-methyl-3-hydroxy-octanoyl-ACP hydro-lyase, EC 4.2.1.59
   6-methyl-3-hydroxy-octanoyl-ACP -> 6-methyl-trans-oct-2-enoyl-ACP + H2O  (cytosol)

34. 6-methyl-trans-oct-2-enoyl-ACPNAD+ oxidoreductase (A-specific), EC 1.3.1.9
   6-methyl-trans-oct-2-enoyl-ACP + H+ + NADH -> 6-methyl-octanoyl-ACP + NAD+  (cytosol)
   Genes: Q9C_RS05525

35. 6-methyl-octanoyl-ACPmalonyl-[acyl-carrier-protein] C-acyltransferase (decarboxylating), EC 2.3.1.41
   6-methyl-octanoyl-ACP + H+ + Malonyl-[acyl-carrier protein] -> 8-methyl-3-oxo-decanoyl-ACP + acyl carrier protein + CO2  (cytosol)
   Genes: Q9C_RS17235 and (Q9C_RS05530 or Q9C_RS17210)

36. 8-methyl-3-oxo-decanoyl-ACPNADP+ oxidoreductase, EC 1.1.1.100
   8-methyl-3-oxo-decanoyl-ACP + H+ + NADPH <-> 8-methyl-3-hydroxy-decanoyl-ACP + NADP+  (cytosol)
   Genes: Q9C_RS17215

37. 8-methyl-3-hydroxy-decanoyl-ACP hydro-lyase, EC 4.2.1.59
   8-methyl-3-hydroxy-decanoyl-ACP -> 8-methyl-trans-dec-2-enoyl-ACP + H2O  (cytosol)

38. 8-methyl-trans-dec-2-enoyl-ACPNAD+ oxidoreductase (A-specific), EC 1.3.1.9
   8-methyl-trans-dec-2-enoyl-ACP + H+ + NADH -> 8-methyl-decanoyl-ACP + NAD+  (cytosol)
   Genes: Q9C_RS05525

39. 8-methyl-decanoyl-ACPmalonyl-[acyl-carrier-protein] C-acyltransferase (decarboxylating), EC 2.3.1.41
   8-methyl-decanoyl-ACP + H+ + Malonyl-[acyl-carrier protein] -> 10-methyl-3-oxo-dodecanoyl-ACP + acyl carrier protein + CO2  (cytosol)
   Genes: (Q9C_RS05530 or Q9C_RS17210) and Q9C_RS17235

40. 10-methyl-3-oxo-dodecanoyl-ACPNADP+ oxidoreductase, EC 1.1.1.100
   10-methyl-3-oxo-dodecanoyl-ACP + H+ + NADPH <-> 10-methyl-3-hydroxy-dodecanoyl-ACP + NADP+  (cytosol)
   Genes: Q9C_RS17215

41. 10-methyl-3-hydroxy-dodecanoyl-ACP hydro-lyase, EC 4.2.1.59
   10-methyl-3-hydroxy-dodecanoyl-ACP -> 10-methyl-trans-dodec-2-enoyl-ACP + H2O  (cytosol)

42. 10-methyl-trans-dodec-2-enoyl-ACPNAD+ oxidoreductase (A-specific), EC 1.3.1.9
   10-methyl-trans-dodec-2-enoyl-ACP + H+ + NADH -> 10-methyl-dodecanoyl-ACP + NAD+  (cytosol)
   Genes: Q9C_RS05525

43. 10-methyl-dodecanoyl-ACPmalonyl-[acyl-carrier-protein] C-acyltransferase (decarboxylating), EC 2.3.1.41
   10-methyl-dodecanoyl-ACP + H+ + Malonyl-[acyl-carrier protein] -> 12-methyl-3-oxo-tetra-decanoyl-ACP + acyl carrier protein + CO2  (cytosol)
   Genes: Q9C_RS17235 and (Q9C_RS05530 or Q9C_RS17210)

44. 12-methyl-3-oxo-tetra-decanoyl-ACPNADP+ oxidoreductase, EC 1.1.1.100
   12-methyl-3-oxo-tetra-decanoyl-ACP + H+ + NADPH <-> 12-methyl-3-hydroxy-tetra-decanoyl-ACP + NADP+  (cytosol)
   Genes: Q9C_RS17215

45. 12-methyl-3-hydroxy-tetra-decanoyl-ACP hydro-lyase, EC 4.2.1.59
   12-methyl-3-hydroxy-tetra-decanoyl-ACP -> 12-methyl-trans-tetra-dec-2-enoyl-ACP + H2O  (cytosol)

46. 12-methyl-trans-tetra-dec-2-enoyl-ACPNAD+ oxidoreductase (A-specific), EC 1.3.1.9
   12-methyl-trans-tetra-dec-2-enoyl-ACP + H+ + NADH -> 12-methyl-tetra-decanoyl-ACP + NAD+  (cytosol)
   Genes: Q9C_RS05525

47. 12-methyl-tetra-decanoyl-ACPmalonyl-[acyl-carrier-protein] C-acyltransferase (decarboxylating), EC 2.3.1.41
   12-methyl-tetra-decanoyl-ACP + H+ + Malonyl-[acyl-carrier protein] -> 14-methyl-3-oxo-hexa-decanoyl-ACP + acyl carrier protein + CO2  (cytosol)
   Genes: (Q9C_RS05530 or Q9C_RS17210) and Q9C_RS17235

48. 14-methyl-3-oxo-hexa-decanoyl-ACPNADP+ oxidoreductase, EC 1.1.1.100
   14-methyl-3-oxo-hexa-decanoyl-ACP + H+ + NADPH <-> 14-methyl-3-hydroxy-hexa-decanoyl-ACP + NADP+  (cytosol)
   Genes: Q9C_RS17215

49. 14-methyl-3-hydroxy-hexa-decanoyl-ACP hydro-lyase, EC 4.2.1.59
   14-methyl-3-hydroxy-hexa-decanoyl-ACP -> 14-methyl-trans-hexa-dec-2-enoyl-ACP + H2O  (cytosol)

50. 14-methyl-trans-hexa-dec-2-enoyl-ACPNAD+ oxidoreductase (A-specific), EC 1.3.1.9
   14-methyl-trans-hexa-dec-2-enoyl-ACP + H+ + NADH -> 14-methyl-hexa-decanoyl-ACP + NAD+  (cytosol)
   Genes: Q9C_RS05525

51. 10-methyl-trans-undec-2-enoyl-ACPNAD+ oxidoreductase (A-specific), EC 1.3.1.9
   10-methyl-trans-undec-2-enoyl-ACP + H+ + NADH -> 10-methyl-undecanoyl-ACP + NAD+  (cytosol)
   Genes: Q9C_RS05525

52. 10-methyl-undecanoyl-ACPmalonyl-[acyl-carrier-protein] C-acyltransferase (decarboxylating), EC 2.3.1.41
   10-methyl-undecanoyl-ACP + H+ + Malonyl-[acyl-carrier protein] -> 12-methyl-3-oxo-tridecanoyl-ACP + acyl carrier protein + CO2  (cytosol)
   Genes: Q9C_RS17235 and (Q9C_RS17210 or Q9C_RS05530)

53. 12-methyl-3-oxo-tridecanoyl-ACPNADP+ oxidoreductase, EC 1.1.1.100
   12-methyl-3-oxo-tridecanoyl-ACP + H+ + NADPH <-> 12-methyl-3-hydroxy-tridecanoyl-ACP + NADP+  (cytosol)
   Genes: Q9C_RS17215

54. 12-methyl-trans-tridec-2-enoyl-ACPNAD+ oxidoreductase (A-specific), EC 1.3.1.9
   12-methyl-trans-tridec-2-enoyl-ACP + H+ + NADH -> 12-methyl-tridecanoyl-ACP + NAD+  (cytosol)
   Genes: Q9C_RS05525

55. 12-methyl-tridecanoyl-ACPmalonyl-[acyl-carrier-protein] C-acyltransferase (decarboxylating), EC 2.3.1.41
   12-methyl-tridecanoyl-ACP + H+ + Malonyl-[acyl-carrier protein] -> 14-methyl-3-oxo-pentadecanoyl-ACP + acyl carrier protein + CO2  (cytosol)
   Genes: Q9C_RS17235 and (Q9C_RS17210 or Q9C_RS05530)

56. 14-methyl-3-oxo-pentadecanoyl-ACPNADP+ oxidoreductase, EC 1.1.1.100
   14-methyl-3-oxo-pentadecanoyl-ACP + H+ + NADPH <-> 14-methyl-3-hydroxy-pentadecanoyl-ACP + NADP+  (cytosol)
   Genes: Q9C_RS17215

57. 14-methyl-trans-pentadec-2-enoyl-ACPNAD+ oxidoreductase (A-specific), EC 1.3.1.9
   14-methyl-trans-pentadec-2-enoyl-ACP + H+ + NADH -> 14-methyl-pentadecanoyl-ACP + NAD+  (cytosol)
   Genes: Q9C_RS05525

58. 4-methyl-trans-pent-2-enoyl-ACPNAD+ oxidoreductase (A-specific), EC 1.3.1.9
   4-methyl-trans-pent-2-enoyl-ACP + H+ + NADH -> 4-methyl-pentanoyl-ACP + NAD+  (cytosol)
   Genes: Q9C_RS05525

59. 4-methyl-pentanoyl-ACPmalonyl-[acyl-carrier-protein] C-acyltransferase (decarboxylating), EC 2.3.1.41
   4-methyl-pentanoyl-ACP + H+ + Malonyl-[acyl-carrier protein] -> 6-methyl-3-oxo-heptanoyl-ACP + acyl carrier protein + CO2  (cytosol)
   Genes: (Q9C_RS17210 or Q9C_RS05530) and Q9C_RS17235

60. 6-methyl-3-oxo-heptanoyl-ACPNADP+ oxidoreductase, EC 1.1.1.100
   6-methyl-3-oxo-heptanoyl-ACP + H+ + NADPH <-> 6-methyl-3-hydroxy-heptanoyl-ACP + NADP+  (cytosol)
   Genes: Q9C_RS17215

61. 6-methyl-trans-hept-2-enoyl-ACPNAD+ oxidoreductase (A-specific), EC 1.3.1.9
   6-methyl-trans-hept-2-enoyl-ACP + H+ + NADH -> 6-methyl-heptanoyl-ACP + NAD+  (cytosol)
   Genes: Q9C_RS05525

62. 6-methyl-heptanoyl-ACPmalonyl-[acyl-carrier-protein] C-acyltransferase (decarboxylating), EC 2.3.1.41
   6-methyl-heptanoyl-ACP + H+ + Malonyl-[acyl-carrier protein] -> 8-methyl-3-oxo-nonanoyl-ACP + acyl carrier protein + CO2  (cytosol)
   Genes: (Q9C_RS05530 or Q9C_RS17210) and Q9C_RS17235

63. 8-methyl-3-oxo-nonanoyl-ACPNADP+ oxidoreductase, EC 1.1.1.100
   8-methyl-3-oxo-nonanoyl-ACP + H+ + NADPH <-> 8-methyl-3-hydroxy-nonanoyl-ACP + NADP+  (cytosol)
   Genes: Q9C_RS17215

64. 8-methyl-trans-non-2-enoyl-ACPNAD+ oxidoreductase (A-specific), EC 1.3.1.9
   8-methyl-trans-non-2-enoyl-ACP + H+ + NADH -> 8-methyl-nonanoyl-ACP + NAD+  (cytosol)
   Genes: Q9C_RS05525

65. 8-methyl-nonanoyl-ACPmalonyl-[acyl-carrier-protein] C-acyltransferase (decarboxylating), EC 2.3.1.41
   8-methyl-nonanoyl-ACP + H+ + Malonyl-[acyl-carrier protein] -> 10-methyl-3-oxo-undecanoyl-ACP + acyl carrier protein + CO2  (cytosol)
   Genes: Q9C_RS17235 and (Q9C_RS17210 or Q9C_RS05530)

66. 10-methyl-3-oxo-undecanoyl-ACPNADP+ oxidoreductase, EC 1.1.1.100
   10-methyl-3-oxo-undecanoyl-ACP + H+ + NADPH <-> 10-methyl-3-hydroxy-undecanoyl-ACP + NADP+  (cytosol)
   Genes: Q9C_RS17215

67. Fatty-Acid- Coenzyme A Ligase (Tetradecanoate), EC 6.2.1.3
   ATP + CoA + tetradecanoate (n-C14:0) -> AMP + Diphosphate + Tetradecanoyl-CoA (n-C14:0CoA)  (cytosol)
   Genes: Q9C_RS06070

68. C160 Fatty Acid Activation, EC 6.2.1.3
   ATP + CoA + Hexadecanoate (n-C16:0) -> AMP + Palmitoyl-CoA (n-C16:0CoA) + Diphosphate  (cytosol)
   Genes: Q9C_RS06070

69. Fatty-Acid- Coenzyme A Ligase (Hexadecenoate)
   ATP + CoA + Hexadecenoate (n-C16:1) <-> AMP + Hexadecenoyl-CoA (n-C16:1CoA) + Diphosphate  (cytosol)
   Genes: Q9C_RS06070

70. C180 Fatty Acid Activation, EC 6.2.1.3
   ATP + CoA + octadecanoate (n-C18:0) -> AMP + Diphosphate + Stearoyl-CoA (n-C18:0CoA)  (cytosol)
   Genes: Q9C_RS06070

71. C181 Fatty Acid Activation, EC 6.2.1.3
   ATP + CoA + octadecenoate (n-C18:1) -> AMP + Octadecenoyl-CoA (n-C18:1CoA) + Diphosphate  (cytosol)
   Genes: Q9C_RS06070

72. fatty-acid--CoA ligase (ANTEISO15), EC 6.2.1.3
   ATP + CoA + Fatty acid (Anteiso-C15:0) <-> fa4coa,Anteiso-C15:0 CoA Anteisopentadecanoyl-CoA + AMP + Diphosphate  (cytosol)
   Genes: Q9C_RS06070

73. fatty-acid--CoA ligase (ANTEISO17), EC 6.2.1.3
   ATP + CoA + Fatty acid (Anteiso-C17:0) <-> fa12coa,Anteiso-C17:0 CoA Anteisoheptadecanoyl-CoA + AMP + Diphosphate  (cytosol)
   Genes: Q9C_RS06070

74. fatty-acid--CoA ligase (ISO14), EC 6.2.1.3
   ATP + CoA + Fatty acid (Iso-C14:0) <-> AMP + fa1coa,Iso-C14:0 CoA Isotetradecanoyl-CoA + Diphosphate  (cytosol)
   Genes: Q9C_RS06070

75. fatty-acid--CoA ligase (ISO15), EC 6.2.1.3
   ATP + CoA + Fatty acid (Iso-C15:0) <-> AMP + fa3coa,Iso-C15:0 CoA Isopentadecanoyl-CoA + Diphosphate  (cytosol)
   Genes: Q9C_RS06070

76. fatty-acid--CoA ligase (ISO16), EC 6.2.1.3
   ATP + CoA + Fatty acid (iso-C16:0) <-> AMP + fa6coa,Iso-C16:0 CoA Isohexadecanoyl-CoA + Diphosphate  (cytosol)
   Genes: Q9C_RS06070

77. fatty-acid--CoA ligase (ISO17), EC 6.2.1.3
   ATP + CoA + Fatty acid (Iso-C17:0) <-> AMP + fa11coa, Iso-C17:0 CoA Isoheptadecanoyl-CoA + Diphosphate  (cytosol)
   Genes: Q9C_RS06070

78. beta-ketoacyl-ACP synthase, EC 2.3.1.41
   Acetyl-ACP + H+ + Malonyl-[acyl-carrier protein] -> acyl carrier protein + Acetoacetyl-ACP + CO2  (cytosol)
   Genes: (Q9C_RS05530 or Q9C_RS17210) and Q9C_RS17235

79. 3-oxoacyl-[acyl-carrier-protein] reductase (n-C4:0), EC 1.1.1.100
   Acetoacetyl-ACP + H+ + NADPH <-> (3R)-3-Hydroxyacyl-[acyl-carrier protein] + NADP+  (cytosol)
   Genes: Q9C_RS17215

80. 3-hydroxyacyl-[acyl-carrier-protein] dehydratase (n-C4:0), EC 4.2.1.59
   (3R)-3-Hydroxyacyl-[acyl-carrier protein] -> But-2-enoyl-[acyl-carrier protein] + H2O  (cytosol)

81. enoyl-[acyl-carrier-protein] reductase (NADH) (n-C4:0), EC 1.3.1.9
   But-2-enoyl-[acyl-carrier protein] + H+ + NADH -> Butyryl-ACP (n-C4:0ACP) + NAD+  (cytosol)
   Genes: Q9C_RS05525

82. 3-oxoacyl-[acyl-carrier-protein] synthase (n-C6:0), EC 2.3.1.41
   Butyryl-ACP (n-C4:0ACP) + H+ + Malonyl-[acyl-carrier protein] -> 3-Oxohexanoyl-[acyl-carrier protein] + acyl carrier protein + CO2  (cytosol)
   Genes: Q9C_RS17235 and (Q9C_RS17210 or Q9C_RS05530)

83. 3-oxoacyl-[acyl-carrier-protein] reductase (n-C6:0), EC 1.1.1.100
   3-Oxohexanoyl-[acyl-carrier protein] + H+ + NADPH <-> (R)-3-Hydroxyhexanoyl-[acyl-carrier protein] + NADP+  (cytosol)
   Genes: Q9C_RS17215

84. 3-hydroxyacyl-[acyl-carrier-protein] dehydratase (n-C6:0), EC 4.2.1.59
   (R)-3-Hydroxyhexanoyl-[acyl-carrier protein] -> H2O + trans-Hex-2-enoyl-[acyl-carrier protein]  (cytosol)

85. enoyl-[acyl-carrier-protein] reductase (NADH) (n-C6:0), EC 1.3.1.9
   H+ + NADH + trans-Hex-2-enoyl-[acyl-carrier protein] -> Hexanoyl-ACP (n-C6:0ACP) + NAD+  (cytosol)
   Genes: Q9C_RS05525

86. 3-oxoacyl-[acyl-carrier-protein] synthase (n-C8:0), EC 2.3.1.41
   H+ + Hexanoyl-ACP (n-C6:0ACP) + Malonyl-[acyl-carrier protein] -> 3-Oxooctanoyl-[acyl-carrier protein] + acyl carrier protein + CO2  (cytosol)
   Genes: (Q9C_RS17210 or Q9C_RS05530) and Q9C_RS17235

87. 3-oxoacyl-[acyl-carrier-protein] reductase (n-C8:0), EC 1.1.1.100
   3-Oxooctanoyl-[acyl-carrier protein] + H+ + NADPH <-> (R)-3-Hydroxyoctanoyl-[acyl-carrier protein] + NADP+  (cytosol)
   Genes: Q9C_RS17215

88. 3-hydroxyacyl-[acyl-carrier-protein] dehydratase (n-C8:0), EC 4.2.1.59
   (R)-3-Hydroxyoctanoyl-[acyl-carrier protein] -> H2O + trans-Oct-2-enoyl-[acyl-carrier protein]  (cytosol)

89. enoyl-[acyl-carrier-protein] reductase (NADH) (n-C8:0), EC 1.3.1.9
   H+ + NADH + trans-Oct-2-enoyl-[acyl-carrier protein] -> NAD+ + Octanoyl-ACP (n-C8:0ACP)  (cytosol)
   Genes: Q9C_RS05525

90. 3-oxoacyl-[acyl-carrier-protein] synthase (n-C10:0), EC 2.3.1.41
   H+ + Malonyl-[acyl-carrier protein] + Octanoyl-ACP (n-C8:0ACP) -> 3-Oxodecanoyl-[acyl-carrier protein] + acyl carrier protein + CO2  (cytosol)
   Genes: (Q9C_RS17210 or Q9C_RS05530) and Q9C_RS17235

91. 3-oxoacyl-[acyl-carrier-protein] reductase (n-C10:0), EC 1.1.1.100
   3-Oxodecanoyl-[acyl-carrier protein] + H+ + NADPH <-> (R)-3-Hydroxydecanoyl-[acyl-carrier protein] + NADP+  (cytosol)
   Genes: Q9C_RS17215

92. 3-hydroxyacyl-[acyl-carrier-protein] dehydratase (n-C10:0), EC 4.2.1.59
   (R)-3-Hydroxydecanoyl-[acyl-carrier protein] -> H2O + trans-Dec-2-enoyl-[acyl-carrier protein]  (cytosol)

93. enoyl-[acyl-carrier-protein] reductase (NADH) (n-C10:0), EC 1.3.1.9
   H+ + NADH + trans-Dec-2-enoyl-[acyl-carrier protein] -> Decanoyl-ACP (n-C10:0ACP) + NAD+  (cytosol)
   Genes: Q9C_RS05525

94. 3-oxoacyl-[acyl-carrier-protein] synthase (n-C12:0), EC 2.3.1.41
   Decanoyl-ACP (n-C10:0ACP) + H+ + Malonyl-[acyl-carrier protein] -> 3-Oxododecanoyl-[acyl-carrier protein] + acyl carrier protein + CO2  (cytosol)
   Genes: (Q9C_RS17210 or Q9C_RS05530) and Q9C_RS17235

95. 3-oxoacyl-[acyl-carrier-protein] reductase (n-C12:0), EC 1.1.1.100
   3-Oxododecanoyl-[acyl-carrier protein] + H+ + NADPH <-> (R)-3-Hydroxydodecanoyl-[acyl-carrier protein] + NADP+  (cytosol)
   Genes: Q9C_RS17215

96. 3-hydroxyacyl-[acyl-carrier-protein] dehydratase (n-C12:0), EC 4.2.1.59
   (R)-3-Hydroxydodecanoyl-[acyl-carrier protein] -> H2O + trans-Dodec-2-enoyl-[acyl-carrier protein]  (cytosol)

97. enoyl-[acyl-carrier-protein] reductase (NADH) (n-C12:0), EC 1.3.1.9
   H+ + NADH + trans-Dodec-2-enoyl-[acyl-carrier protein] -> Dodecanoyl-ACP (n-C12:0ACP) + NAD+  (cytosol)
   Genes: Q9C_RS05525

98. 3-oxoacyl-[acyl-carrier-protein] synthase (n-C14:0), EC 2.3.1.41
   Dodecanoyl-ACP (n-C12:0ACP) + H+ + Malonyl-[acyl-carrier protein] -> 3-Oxotetradecanoyl-[acyl-carrier protein] + acyl carrier protein + CO2  (cytosol)
   Genes: Q9C_RS17235 and (Q9C_RS17210 or Q9C_RS05530)

99. 3-oxoacyl-[acyl-carrier-protein] reductase (n-C14:0), EC 1.1.1.100
   3-Oxotetradecanoyl-[acyl-carrier protein] + H+ + NADPH <-> (R)-3-Hydroxytetradecanoyl-[acyl-carrier protein] + NADP+  (cytosol)
   Genes: Q9C_RS17215

100. 3-hydroxyacyl-[acyl-carrier-protein] dehydratase (n-C14:0), EC 4.2.1.59
   (R)-3-Hydroxytetradecanoyl-[acyl-carrier protein] -> H2O + trans-Tetradec-2-enoyl-[acyl-carrier protein]  (cytosol)

101. enoyl-[acyl-carrier-protein] reductase (NADH) (n-C14:0), EC 1.3.1.9
   H+ + NADH + trans-Tetradec-2-enoyl-[acyl-carrier protein] -> Myristoyl-ACP (n-C14:0ACP) + NAD+  (cytosol)
   Genes: Q9C_RS05525

102. 3-oxoacyl-[acyl-carrier-protein] synthase (n-C16:0), EC 2.3.1.41
   H+ + Malonyl-[acyl-carrier protein] + Myristoyl-ACP (n-C14:0ACP) -> 3-Oxohexadecanoyl-[acyl-carrier protein] + acyl carrier protein + CO2  (cytosol)
   Genes: Q9C_RS17235 and (Q9C_RS17210 or Q9C_RS05530)

103. 3-oxoacyl-[acyl-carrier-protein] reductase (n-C16:0), EC 1.1.1.100
   3-Oxohexadecanoyl-[acyl-carrier protein] + H+ + NADPH <-> R-3-hydroxypalmitoyl-[acyl-carrier protein] + NADP+  (cytosol)
   Genes: Q9C_RS17215

104. 3-hydroxyacyl-[acyl-carrier-protein] dehydratase (n-C16:0), EC 4.2.1.59
   R-3-hydroxypalmitoyl-[acyl-carrier protein] -> H2O + trans-Hexadec-2-enoyl-[acyl-carrier protein]  (cytosol)

105. enoyl-[acyl-carrier-protein] reductase (NADH) (n-C16:0), EC 1.3.1.9
   H+ + NADH + trans-Hexadec-2-enoyl-[acyl-carrier protein] -> NAD+ + Palmitoyl-ACP (n-C16:0ACP)  (cytosol)
   Genes: Q9C_RS05525

106. 3-oxoacyl-[acyl-carrier-protein] synthase (n-C18:0), EC 2.3.1.41
   H+ + Malonyl-[acyl-carrier protein] + Palmitoyl-ACP (n-C16:0ACP) -> 3-Oxooctadecanoyl-[acyl-carrier protein] + acyl carrier protein + CO2  (cytosol)
   Genes: (Q9C_RS17210 or Q9C_RS05530) and Q9C_RS17235

107. 3-oxoacyl-[acyl-carrier-protein] reductase (n-C18:0), EC 1.1.1.100
   3-Oxooctadecanoyl-[acyl-carrier protein] + H+ + NADPH <-> (R)-3-Hydroxyoctadecanoyl-[acyl-carrier protein] + NADP+  (cytosol)
   Genes: Q9C_RS17215

108. 3-hydroxyacyl-[acyl-carrier-protein] dehydratase (n-C18:0), EC 4.2.1.59
   (R)-3-Hydroxyoctadecanoyl-[acyl-carrier protein] -> H2O + trans-octadec-2-enoyl-[acyl-carrier protein]  (cytosol)

109. enoyl-[acyl-carrier-protein] reductase (NADH) (n-C18:0), EC 1.3.1.9
   H+ + NADH + trans-octadec-2-enoyl-[acyl-carrier protein] -> NAD+ + Octadecanoyl-ACP (n-C18:0ACP)  (cytosol)
   Genes: Q9C_RS05525